Fatty acid metabolism - Anaerostipes hadrus
KEGG pathway bprl01212
Organism: Anaerostipes hadrus (Prokaryotes > Bacteria > Clostridia > Anaerostipes)
Genes are placed on KEGG's reference pathway by orthology. The organism may not use every step.
Class: Pathway map

## Fatty acid biosynthesis, elongation (module M00083, complete in this genome)
1. Acetyl-[acyl-carrier protein] + Malonyl-[acyl-carrier protein] => Acetoacetyl-[acp]. Acetyl-[acyl-carrier protein] + Malonyl-[acyl-carrier protein] <=> Acetoacetyl-[acp] + CO2 + Acyl-carrier protein (R04355, EC 2.3.1.179). Catalysed by 3-oxoacyl-[acyl-carrier-protein] synthase II: CL2_05910.
2. Acetoacetyl-[acp] => (3R)-3-Hydroxybutanoyl-[acyl-carrier protein]. (3R)-3-Hydroxybutanoyl-[acyl-carrier protein] + NADP+ <=> Acetoacetyl-[acp] + NADPH + H+ (R04533, EC 1.1.1.100). Catalysed by 3-oxoacyl-[acyl-carrier protein] reductase: CL2_05900, CL2_06930.
3. (3R)-3-Hydroxybutanoyl-[acyl-carrier protein] => But-2-enoyl-[acyl-carrier protein]. (3R)-3-Hydroxybutanoyl-[acyl-carrier protein] <=> But-2-enoyl-[acyl-carrier protein] + H2O (R04428, EC 4.2.1.59). Catalysed by 3-hydroxyacyl-[acyl-carrier-protein] dehydratase: CL2_05930.
4. But-2-enoyl-[acyl-carrier protein] => Butyryl-[acp]. Butyryl-[acp] + NAD+ <=> But-2-enoyl-[acyl-carrier protein] + NADH + H+ (R04429, EC 1.3.1.9). Catalysed by enoyl-[acyl-carrier protein] reductase / trans-2-enoyl-CoA reductase (NAD+): CL2_10840.
5. Butyryl-[acp] + Malonyl-[acyl-carrier protein] => 3-Oxohexanoyl-[acp]. Butyryl-[acp] + Malonyl-[acyl-carrier protein] <=> 3-Oxohexanoyl-[acp] + CO2 + Acyl-carrier protein (R04952, EC 2.3.1.179). Catalysed by 3-oxoacyl-[acyl-carrier-protein] synthase II: CL2_05910.
6. 3-Oxohexanoyl-[acp] => (3R)-3-Hydroxyhexanoyl-[acyl-carrier protein]. (3R)-3-Hydroxyhexanoyl-[acyl-carrier protein] + NADP+ <=> 3-Oxohexanoyl-[acp] + NADPH + H+ (R04953, EC 1.1.1.100). Catalysed by 3-oxoacyl-[acyl-carrier protein] reductase: CL2_05900, CL2_06930.
7. (3R)-3-Hydroxyhexanoyl-[acyl-carrier protein] => trans-Hex-2-enoyl-[acp]. (3R)-3-Hydroxyhexanoyl-[acyl-carrier protein] <=> trans-Hex-2-enoyl-[acp] + H2O (R04954, EC 4.2.1.59). Catalysed by 3-hydroxyacyl-[acyl-carrier-protein] dehydratase: CL2_05930.
8. trans-Hex-2-enoyl-[acp] => Hexanoyl-[acp]. Hexanoyl-[acp] + NAD+ <=> trans-Hex-2-enoyl-[acp] + NADH + H+ (R04955, EC 1.3.1.9). Catalysed by enoyl-[acyl-carrier protein] reductase / trans-2-enoyl-CoA reductase (NAD+): CL2_10840.
9. Hexanoyl-[acp] + Malonyl-[acyl-carrier protein] => 3-Oxooctanoyl-[acp]. Hexanoyl-[acp] + Malonyl-[acyl-carrier protein] <=> 3-Oxooctanoyl-[acp] + CO2 + Acyl-carrier protein (R04957, EC 2.3.1.179). Catalysed by 3-oxoacyl-[acyl-carrier-protein] synthase II: CL2_05910.
10. 3-Oxooctanoyl-[acp] => (3R)-3-Hydroxyoctanoyl-[acyl-carrier protein]. (3R)-3-Hydroxyoctanoyl-[acyl-carrier protein] + NADP+ <=> 3-Oxooctanoyl-[acp] + NADPH + H+ (R04536, EC 1.1.1.100). Catalysed by 3-oxoacyl-[acyl-carrier protein] reductase: CL2_05900, CL2_06930.
11. (3R)-3-Hydroxyoctanoyl-[acyl-carrier protein] => trans-Oct-2-enoyl-[acp]. (3R)-3-Hydroxyoctanoyl-[acyl-carrier protein] <=> trans-Oct-2-enoyl-[acp] + H2O (R04537, EC 4.2.1.59). Catalysed by 3-hydroxyacyl-[acyl-carrier-protein] dehydratase: CL2_05930.
12. trans-Oct-2-enoyl-[acp] => Octanoyl-[acp]. Octanoyl-[acp] + NAD+ <=> trans-Oct-2-enoyl-[acp] + NADH + H+ (R04958, EC 1.3.1.9). Catalysed by enoyl-[acyl-carrier protein] reductase / trans-2-enoyl-CoA reductase (NAD+): CL2_10840.
13. Octanoyl-[acp] + Malonyl-[acyl-carrier protein] => 3-Oxodecanoyl-[acp]. Octanoyl-[acp] + Malonyl-[acyl-carrier protein] <=> 3-Oxodecanoyl-[acp] + CO2 + Acyl-carrier protein (R04960, EC 2.3.1.179). Catalysed by 3-oxoacyl-[acyl-carrier-protein] synthase II: CL2_05910.
14. 3-Oxodecanoyl-[acp] => (3R)-3-Hydroxydecanoyl-[acyl-carrier protein]. (3R)-3-Hydroxydecanoyl-[acyl-carrier protein] + NADP+ <=> 3-Oxodecanoyl-[acp] + NADPH (R04534, EC 1.1.1.100). Catalysed by 3-oxoacyl-[acyl-carrier protein] reductase: CL2_05900, CL2_06930.
15. (3R)-3-Hydroxydecanoyl-[acyl-carrier protein] => trans-Dec-2-enoyl-[acp]. (3R)-3-Hydroxydecanoyl-[acyl-carrier protein] <=> trans-Dec-2-enoyl-[acp] + H2O (R04535, EC 4.2.1.59). Catalysed by 3-hydroxyacyl-[acyl-carrier-protein] dehydratase: CL2_05930.
16. trans-Dec-2-enoyl-[acp] => Decanoyl-[acp]. Decanoyl-[acp] + NAD+ <=> trans-Dec-2-enoyl-[acp] + NADH + H+ (R04961, EC 1.3.1.9). Catalysed by enoyl-[acyl-carrier protein] reductase / trans-2-enoyl-CoA reductase (NAD+): CL2_10840.
17. Decanoyl-[acp] + Malonyl-[acyl-carrier protein] => 3-Oxododecanoyl-[acp]. Decanoyl-[acp] + Malonyl-[acyl-carrier protein] <=> 3-Oxododecanoyl-[acp] + CO2 + Acyl-carrier protein (R04963, EC 2.3.1.179). Catalysed by 3-oxoacyl-[acyl-carrier-protein] synthase II: CL2_05910.
18. 3-Oxododecanoyl-[acp] => (3R)-3-Hydroxydodecanoyl-[acyl-carrier protein]. (3R)-3-Hydroxydodecanoyl-[acyl-carrier protein] + NADP+ <=> 3-Oxododecanoyl-[acp] + NADPH + H+ (R04964, EC 1.1.1.100). Catalysed by 3-oxoacyl-[acyl-carrier protein] reductase: CL2_05900, CL2_06930.
19. (3R)-3-Hydroxydodecanoyl-[acyl-carrier protein] => trans-Dodec-2-enoyl-[acp]. (3R)-3-Hydroxydodecanoyl-[acyl-carrier protein] <=> trans-Dodec-2-enoyl-[acp] + H2O (R04965, EC 4.2.1.59). Catalysed by 3-hydroxyacyl-[acyl-carrier-protein] dehydratase: CL2_05930.
20. trans-Dodec-2-enoyl-[acp] => Dodecanoyl-[acyl-carrier protein]. Dodecanoyl-[acyl-carrier protein] + NAD+ <=> trans-Dodec-2-enoyl-[acp] + NADH + H+ (R04724, EC 1.3.1.9). Catalysed by enoyl-[acyl-carrier protein] reductase / trans-2-enoyl-CoA reductase (NAD+): CL2_10840.
21. Dodecanoyl-[acyl-carrier protein] + Malonyl-[acyl-carrier protein] => 3-Oxotetradecanoyl-[acp]. Dodecanoyl-[acyl-carrier protein] + Malonyl-[acyl-carrier protein] <=> 3-Oxotetradecanoyl-[acp] + CO2 + Acyl-carrier protein (R04726, EC 2.3.1.179). Catalysed by 3-oxoacyl-[acyl-carrier-protein] synthase II: CL2_05910.
22. 3-Oxotetradecanoyl-[acp] => (3R)-3-Hydroxytetradecanoyl-[acyl-carrier protein]. (3R)-3-Hydroxytetradecanoyl-[acyl-carrier protein] + NADP+ <=> 3-Oxotetradecanoyl-[acp] + NADPH + H+ (R04566, EC 1.1.1.100). Catalysed by 3-oxoacyl-[acyl-carrier protein] reductase: CL2_05900, CL2_06930.
23. (3R)-3-Hydroxytetradecanoyl-[acyl-carrier protein] => trans-Tetradec-2-enoyl-[acp]. (3R)-3-Hydroxytetradecanoyl-[acyl-carrier protein] <=> trans-Tetradec-2-enoyl-[acp] + H2O (R04568, EC 4.2.1.59). Catalysed by 3-hydroxyacyl-[acyl-carrier-protein] dehydratase: CL2_05930.
24. trans-Tetradec-2-enoyl-[acp] => Tetradecanoyl-[acp]. Tetradecanoyl-[acp] + NAD+ <=> trans-Tetradec-2-enoyl-[acp] + NADH + H+ (R04966, EC 1.3.1.9). Catalysed by enoyl-[acyl-carrier protein] reductase / trans-2-enoyl-CoA reductase (NAD+): CL2_10840.
25. Tetradecanoyl-[acp] + Malonyl-[acyl-carrier protein] => 3-Oxohexadecanoyl-[acp]. Tetradecanoyl-[acp] + Malonyl-[acyl-carrier protein] <=> 3-Oxohexadecanoyl-[acp] + CO2 + Acyl-carrier protein (R04968, EC 2.3.1.179). Catalysed by 3-oxoacyl-[acyl-carrier-protein] synthase II: CL2_05910.
26. 3-Oxohexadecanoyl-[acp] => (3R)-3-Hydroxypalmitoyl-[acyl-carrier protein]. (3R)-3-Hydroxypalmitoyl-[acyl-carrier protein] + NADP+ <=> 3-Oxohexadecanoyl-[acp] + NADPH + H+ (R04543, EC 1.1.1.100). Catalysed by 3-oxoacyl-[acyl-carrier protein] reductase: CL2_05900, CL2_06930.
27. (3R)-3-Hydroxypalmitoyl-[acyl-carrier protein] => trans-Hexadec-2-enoyl-[acp]. (3R)-3-Hydroxypalmitoyl-[acyl-carrier protein] <=> trans-Hexadec-2-enoyl-[acp] + H2O (R04544, EC 4.2.1.59). Catalysed by 3-hydroxyacyl-[acyl-carrier-protein] dehydratase: CL2_05930.
28. trans-Hexadec-2-enoyl-[acp] => Hexadecanoyl-[acp]. Hexadecanoyl-[acp] + NAD+ <=> trans-Hexadec-2-enoyl-[acp] + NADH + H+ (R04969, EC 1.3.1.9). Catalysed by enoyl-[acyl-carrier protein] reductase / trans-2-enoyl-CoA reductase (NAD+): CL2_10840.

## Fatty acid biosynthesis, initiation (module M00082, complete in this genome)
1. Acetyl-CoA => Malonyl-CoA. ATP + Acetyl-CoA + HCO3- <=> ADP + Orthophosphate + Malonyl-CoA (R00742, EC 6.4.1.2). Catalysed by acetyl-CoA carboxylase, biotin carboxylase subunit: CL2_05940, CL2_28560; acetyl-CoA carboxylase carboxyl transferase subunit alpha: CL2_05960; acetyl-CoA carboxylase carboxyl transferase subunit beta: CL2_05950; acetyl-CoA carboxylase biotin carboxyl carrier protein: CL2_05920.
2. Malonyl-CoA => Malonyl-[acyl-carrier protein]. Malonyl-CoA + Acyl-carrier protein <=> CoA + Malonyl-[acyl-carrier protein] (R01626, EC 2.3.1.39). Catalysed by [acyl-carrier-protein] S-malonyltransferase: CL2_05890.
3. From the substrate of step 1: Acetyl-CoA => Acetyl-[acyl-carrier protein]. Reaction R01624. No gene is listed for this step.
4. Acetyl-[acyl-carrier protein] + Malonyl-[acyl-carrier protein] => Acetoacetyl-[acp]. Reaction R04355 (CL2_05910), as in step 1 of module M00083.
Alternative to steps 3-4: Acetyl-CoA + Malonyl-[acyl-carrier protein] => Acetoacetyl-[acp]. Acetyl-CoA + Malonyl-[acyl-carrier protein] <=> Acetoacetyl-[acp] + CoA + CO2 (R10707, EC 2.3.1.180). Catalysed by 3-oxoacyl-[acyl-carrier-protein] synthase III: CL2_30500.

## Further reactions
Hexanoyl-CoA => trans-Hex-2-enoyl-CoA. Hexanoyl-CoA + FAD <=> trans-Hex-2-enoyl-CoA + FADH2 (R04751, EC 1.3.8.1). Catalysed by butyryl-CoA dehydrogenase: CL2_10550, CL2_16190, CL2_22160.
3-Oxohexanoyl-CoA <=> Butanoyl-CoA + Acetyl-CoA. Acetyl-CoA + Butanoyl-CoA <=> CoA + 3-Oxohexanoyl-CoA (R01177, EC 2.3.1.9). Catalysed by acetyl-CoA C-acetyltransferase: CL2_10520.
Butanoyl-CoA <=> Crotonoyl-CoA. Butanoyl-CoA + FAD <=> FADH2 + Crotonoyl-CoA (R01175, EC 1.3.8.1). Catalysed by butyryl-CoA dehydrogenase: CL2_10550, CL2_16190, CL2_22160.
Acetoacetyl-CoA <=> Acetyl-CoA. 2 Acetyl-CoA <=> CoA + Acetoacetyl-CoA (R00238, EC 2.3.1.9). Catalysed by acetyl-CoA C-acetyltransferase: CL2_10520.
Hexadecanoyl-[acp] => 3-Oxostearoyl-[acp]. Hexadecanoyl-[acp] + Malonyl-[acyl-carrier protein] <=> 3-Oxostearoyl-[acp] + Acyl-carrier protein + CO2 (R07762, EC 2.3.1.179). Catalysed by 3-oxoacyl-[acyl-carrier-protein] synthase II: CL2_05910.
3-Oxostearoyl-[acp] => (3R)-3-Hydroxyoctadecanoyl-[acyl-carrier protein]. 3-Oxostearoyl-[acp] + NADPH + H+ <=> (3R)-3-Hydroxyoctadecanoyl-[acyl-carrier protein] + NADP+ (R07763, EC 1.1.1.100). Catalysed by 3-oxoacyl-[acyl-carrier protein] reductase: CL2_05900, CL2_06930.
(3R)-3-Hydroxyoctadecanoyl-[acyl-carrier protein] => (2E)-Octadecenoyl-[acp]. (3R)-3-Hydroxyoctadecanoyl-[acyl-carrier protein] <=> (2E)-Octadecenoyl-[acp] + H2O (R07764, EC 2.3.1.-, 4.2.1.-). Catalysed by 3-hydroxyacyl-[acyl-carrier-protein] dehydratase: CL2_05930.

## Modules complete in this genome
Fatty acid biosynthesis, initiation (M00082)
Fatty acid biosynthesis, elongation (M00083)
